Streptomycin biosynthesis in Staphylococcus aureus subsp. aureus JH1
Subsystem of 359787.11 (emmamglass/PATHGENN), a genome-scale metabolic model of Staphylococcus aureus subsp. aureus JH1. It holds 4 reactions and 12 genes.
The model file names no subsystems; reactions are grouped by the subsystem or pathway that their identifiers have in BiGG, VMH, KEGG or MetaCyc, so a group may be only a fragment of its pathway.
The model names genes by KEGG entries, such as halj:G9465_08355. These are probably homologs, not this organism's own genes.

1. Dttp:Alpha-D-Glucose-1-Phosphate Thymidylyltransferase, EC 2.7.7.24
   Glucose-1-phosphate + TTP ⇌ dTDPglucose + PPi  (cytosol)
   Genes: halj:G9465_08355

2. Hexokinase, EC 2.7.1.1, 2.7.1.2
   D-Glucose + ATP ⇌ D-glucose-6-phosphate + ADP + H+  (cytosol)
   Genes: mtim:DIR46_18455 or aqt:FN924_15425 or para:BTO02_05230 or sau:SA1377 or mnr:ACZ75_24340 or bkw:BkAM31D_08240 or hee:hmeg3_19115

3. Myo-Inositol-1(Or 4)-Monophosphatase, EC 3.1.3.25
   Inositol 3-phosphate + H2O → Phosphate + L-Inositol  (cytosol)
   Genes: sav:SAV2311 or sau:SA0958

4. myo-Inositol:NAD+ 2-oxidoreductase, EC 1.1.1.18
   L-Inositol + NAD ⇌ 2-Inosose + NADH + H+  (cytosol)
   Genes: pswu:SY83_02090 or muh:HYN43_022425

Genes: halj:G9465_08355, mtim:DIR46_18455, aqt:FN924_15425, para:BTO02_05230, sau:SA1377, mnr:ACZ75_24340, bkw:BkAM31D_08240, hee:hmeg3_19115, pswu:SY83_02090, muh:HYN43_022425, sav:SAV2311, sau:SA0958